Purine and Pyrimidine Biosynthesis in an organism or community that the file does not name
Subsystem of SRR9275485.asm1 (Gibbons-Lab/2021_microbiome_course_data), a genome-scale metabolic model of an organism or community that the file does not name. It holds 28 reactions and 32 genes.
The model file names no subsystems; reactions are grouped by the subsystem or pathway that their identifiers have in BiGG, VMH, KEGG or MetaCyc, so a group may be only a fragment of its pathway.

1. Adenylosuccinate synthase (ADSS), EC 6.3.4.4
   L-Aspartate + GTP + IMP → N6-(1,2-Dicarboxyethyl)-AMP + GDP + 2 H+ + Phosphate  (cytosol)
   Genes: k141_43_72
   Rhea 15753, 15754; KEGG R01135; MetaNetX MNXR95495

2. Adenylsuccinate lyase (ADSL1r), EC 4.3.2.2
   N6-(1,2-Dicarboxyethyl)-AMP ⇌ AMP + Fumarate  (cytosol)
   Genes: k141_109_9
   Rhea 16853, 16854; KEGG R01083; MetaNetX MNXR95493

3. Adenylosuccinate lyase (ADSL2r), EC 4.3.2.2
   (S)-2-[5-Amino-1-(5-phospho-D-ribosyl)imidazole-4-carboxamido]succinate ⇌ 5-Amino-1-(5-Phospho-D-ribosyl)imidazole-4-carboxamide + Fumarate  (cytosol)
   Genes: k141_109_9
   Rhea 23920, 23921; KEGG R04559; MetaNetX MNXR108966

4. Phosphoribosylaminoimidazolecarboxamide formyltransferase (AICART), EC 2.1.2.3
   10-Formyltetrahydrofolate + 5-Amino-1-(5-Phospho-D-ribosyl)imidazole-4-carboxamide ⇌ 5-Formamido-1-(5-phospho-D-ribosyl)imidazole-4-carboxamide + 5,6,7,8-Tetrahydrofolate  (cytosol)
   Genes: k141_109_75 or k141_164_19
   Rhea 22192, 22193; KEGG R04560; MetaNetX MNXR95639

5. IMP cyclohydrolase (IMPC), EC 2.1.2.3, 3.5.4.10
   H2O + IMP ⇌ 5-Formamido-1-(5-phospho-D-ribosyl)imidazole-4-carboxamide  (cytosol)
   Genes: k141_109_75 or k141_164_19
   Rhea 18445, 18446; KEGG R01127; MetaNetX MNXR100783

6. Phosphoribosylglycinamide formyltransferase (GARFT), EC 2.1.2.2
   10-Formyltetrahydrofolate + N1-(5-Phospho-D-ribosyl)glycinamide ⇌ N2-Formyl-N1-(5-phospho-D-ribosyl)glycinamide + H+ + 5,6,7,8-Tetrahydrofolate  (cytosol)
   Genes: k141_100_7 or k141_135_234 or k141_135_279 or k141_85_43
   Rhea 15053, 15054; KEGG R04325; MetaNetX MNXR99623

7. Phosphoribosylformylglycinamidine synthase (PRFGS), EC 6.3.5.3
   ATP + N2-Formyl-N1-(5-phospho-D-ribosyl)glycinamide + L-Glutamine + H2O → ADP + 2-(Formamido)-N1-(5-phospho-D-ribosyl)acetamidine + L-Glutamate + 2 H+ + Phosphate  (cytosol)
   Genes: k141_120_71
   Rhea 17129, 17130; MetaNetX MNXR138721

8. Phosphoribosylaminoimidazole synthase (PRAIS), EC 6.3.3.1
   ATP + 2-(Formamido)-N1-(5-phospho-D-ribosyl)acetamidine → ADP + 5-amino-1-(5-phospho-D-ribosyl)imidazole + H+ + Phosphate  (cytosol)
   Genes: k141_135_279
   Rhea 23032, 23033; MetaNetX MNXR138720

9. Phosphoribosylaminoimidazole carboxylase (AIRC2), EC 6.3.4.18
   5-amino-1-(5-phospho-D-ribosyl)imidazole + ATP + Bicarbonate → 5-phosphoribosyl-5-carboxyaminoimidazole + ADP + H+ + Phosphate  (cytosol)
   Genes: k141_49_54 or k141_85_43
   Rhea 19317, 19318; MetaNetX MNXR95644

10. Phosphoribosylaminoimidazole carboxylase (mutase rxn) (AIRC3), EC 5.4.99.18
   5-amino-1-(5-phospho-D-ribosyl)imidazole-4-carboxylate ⇌ 5-phosphoribosyl-5-carboxyaminoimidazole  (cytosol)
   Genes: k141_49_54
   Rhea 13193, 13194; KEGG R07405; MetaNetX MNXR95645

11. Fumarate dependent DHORD (DHORDfum), EC 1.3.98.1
   (S)-Dihydroorotate + Fumarate → Orotate + Succinate  (cytosol)
   Genes: k141_100_25 or k141_13_78
   Rhea 30059, 30060; KEGG R01867; MetaNetX MNXR97425

12. Orotate phosphoribosyltransferase (ORPT), EC 2.4.2.10
   Orotidine 5'-phosphate + Diphosphate ⇌ Orotate + 5-Phospho-alpha-D-ribose 1-diphosphate  (cytosol)
   Genes: k141_135_75
   Rhea 10380, 10381; KEGG R01870; MetaNetX MNXR102231

13. Glutamine phosphoribosyldiphosphate amidotransferase (GLUPRT), EC 2.4.2.14
   L-Glutamine + H2O + 5-Phospho-alpha-D-ribose 1-diphosphate → L-Glutamate + Diphosphate + 5-Phospho-beta-D-ribosylamine  (cytosol)
   Genes: k141_100_163 or k141_87_8
   Rhea 14905, 14906; KEGG R01072; MetaNetX MNXR100287

14. Phosphoribosylglycinamide synthase (PRAGSr), EC 6.3.4.13
   ATP + Glycine + 5-Phospho-beta-D-ribosylamine ⇌ ADP + N1-(5-Phospho-D-ribosyl)glycinamide + H+ + Phosphate  (cytosol)
   Genes: k141_135_279
   KEGG R04144; MetaNetX MNXR103139

15. GAR transformylase-T (GART), EC 2.1.2.-
   ATP + Formate + N1-(5-Phospho-D-ribosyl)glycinamide → ADP + N2-Formyl-N1-(5-phospho-D-ribosyl)glycinamide + H+ + Phosphate  (cytosol)
   Genes: k141_135_234 or k141_85_43
   Rhea 24829, 24830; KEGG R06974; MetaNetX MNXR100042

16. Aspartate carbamoyltransferase (ASPCT), EC 2.1.3.2
   L-Aspartate + Carbamoyl phosphate → N-Carbamoyl-L-aspartate + H+ + Phosphate  (cytosol)
   Genes: k141_100_161 or k141_13_109 or (k141_103_45 and k141_13_109)
   Rhea 20013, 20014; KEGG R01397; MetaNetX MNXR96080

17. Dihydroorotase (DHORTS), EC 3.5.2.3
   (S)-Dihydroorotate + H2O ⇌ N-Carbamoyl-L-aspartate + H+  (cytosol)
   Genes: k141_100_161 or k141_103_45 or k141_28_94
   Rhea 24296, 24297; KEGG R01993; MetaNetX MNXR97428

18. CTP synthase (glutamine) (CTPS2), EC 6.3.4.2
   ATP + L-Glutamine + H2O + UTP → ADP + CTP + L-Glutamate + 2 H+ + Phosphate  (cytosol)
   Genes: k141_65_22
   Rhea 26426, 26427; KEGG R00573; MetaNetX MNXR96945

19. Dihydoorotic acid dehydrogenase (quinone8) (DHORD2)
   (S)-Dihydroorotate + Ubiquinone-8 → Orotate + Ubiquinol-8  (cytosol)
   Genes: k141_13_79 or (k141_13_78 and k141_13_79)
   Rhea 28687, 28688; MetaNetX MNXR97418

20. Dihydroorotic acid (menaquinone-8) (DHORD5)
   (S)-Dihydroorotate + Menaquinone 8 → Menaquinol 8 + Orotate  (cytosol)
   Genes: k141_13_78 and k141_13_79
   Rhea 29199, 29200; MetaNetX MNXR97421

21. Dihydoorotic acid dehydrogenase  irreversible (DHORDi), EC 1.3.99.11
   (S)-Dihydroorotate + O2 → Hydrogen peroxide + Orotate  (cytosol)
   Genes: k141_13_78 and k141_13_79
   Rhea 15441, 15442; MetaNetX MNXR97426

22. IMP dehydrogenase (IMPD), EC 1.1.1.205
   H2O + IMP + NAD+ → H+ + NADH + Xanthosine 5'-phosphate  (cytosol)
   Genes: k141_28_18 or k141_72_79
   Rhea 11708, 11709; KEGG R01130; MetaNetX MNXR100830

23. GMP synthase (GMPS), EC 6.3.5.2
   ATP + Ammonium + Xanthosine 5'-phosphate → AMP + GMP + 2 H+ + Diphosphate  (cytosol)
   Genes: k141_136_46 or k141_136_47
   Rhea 18301, 18302; KEGG R01230; MetaNetX MNXR100383

24. Guanylate kinase  GMPdATP (GK2), EC 2.7.4.8
   DATP + GMP ⇌ DADP + GDP  (cytosol)
   Genes: k141_109_28
   MetaNetX MNXR100145

25. GMP synthase (GMPS2), EC 6.3.5.2
   ATP + L-Glutamine + H2O + Xanthosine 5'-phosphate → AMP + L-Glutamate + GMP + 2 H+ + Diphosphate  (cytosol)
   Genes: k141_136_46 or k141_136_47
   Rhea 11680, 11681; KEGG R01231; MetaNetX MNXR100384

26. Orotidine-5'-phosphate decarboxylase (OMPDC), EC 4.1.1.23
   H+ + Orotidine 5'-phosphate → CO2 + UMP  (cytosol)
   Genes: k141_120_87
   Rhea 11596, 11597; KEGG R00965; MetaNetX MNXR102190

27. Phosphoribosylaminoimidazolesuccinocarboxamide synthase (PRASCSi), EC 6.3.2.6
   5-amino-1-(5-phospho-D-ribosyl)imidazole-4-carboxylate + L-Aspartate + ATP → (S)-2-[5-Amino-1-(5-phospho-D-ribosyl)imidazole-4-carboxamido]succinate + ADP + H+ + Phosphate  (cytosol)
   Genes: k141_150_81
   Rhea 22628, 22629; KEGG R04591; MetaNetX MNXR108987

28. YUMP synthetase (YUMPS)
   Alpha-D-Ribose 5-phosphate + Uracil ⇌ H2O + Pseudouridine 5 phosphate  (cytosol)
   Genes: k141_135_355 or k141_150_84 or (k141_109_10 and k141_114_86)
   MetaNetX MNXR103310